Cardiolipin Biosynthesis CL(a-13:0/i-22:0/i-15:0/i-19:0) (SMP0048652, PW049559)

Organism: Homo sapiens
Category: Disease

Description:
Cardiolipin (CL) is an important component of the inner mitochondrial membrane where it constitutes about 20% of the total lipid composition. It is essential for the optimal function of numerous enzymes that are involved in mitochondrial energy metabolism. (Wikipedia) Cardiolipin biosynthesis occurs mainly in the mitochondria, but there also exists an alternative synthesis route for CDP-diacylglycerol that takes place in the endoplasmic reticulum. This second route may supplement this pathway. All membrane-localized enzymes are coloured dark green in the image. First, dihydroxyacetone phosphate (or glycerone phosphate) from glycolysis is used by the cytosolic enzyme glycerol-3-phosphate dehydrogenase [NAD(+)] to synthesize sn-glycerol 3-phosphate. Second, the mitochondrial outer membrane enzyme glycerol-3-phosphate acyltransferase esterifies an acyl-group to the sn-1 position of sn-glycerol 3-phosphate to form 1-acyl-sn-glycerol 3-phosphate (lysophosphatidic acid or LPA). Third, the enzyme 1-acyl-sn-glycerol-3-phosphate acyltransferase converts LPA into phosphatidic acid (PA or 1,2-diacyl-sn-glycerol 3-phosphate) by esterifying an acyl-group to the sn-2 position of the glycerol backbone. PA is then transferred to the inner mitochondrial membrane to continue cardiolipin synthesis. Fourth, magnesium-dependent phosphatidate cytidylyltransferase catalyzes the conversion of PA into CDP-diacylglycerol. Fifth, CDP-diacylglycerol--glycerol-3-phosphate 3-phosphatidyltransferase synthesizes phosphatidylglycerophosphate (PGP). Sixth, phosphatidylglycerophosphatase and protein-tyrosine phosphatase dephosphorylates PGP to form phosphatidylglycerol (PG). Last, cardiolipin synthase catalyzes the synthesis of cardiolipin by transferring a phosphatidyl group from a second CDP-diacylglycerol to PG. It requires a divalent metal cation cofactor. Newly synthesized cardiolipins undergo remodeling, a process carried out by the enzyme tafazzin. A mutated tafazzin gene disrupts this post-synthetic remodeling and causes Barth syndrome (BTHS), an X-linked human disease (PMID: 16973164). BTHS patients seem to lack acyl specificity and consequently, many potential cardiolipin species can exist (PMID: 16226238).

Proteins:
Phosphatidate cytidylyltransferase 2 (CDS2, O95674); Cardiolipin synthase (CRLS1, Q9UJA2); CDP-diacylglycerol--glycerol-3-phosphate 3-phosphatidyltransferase, mitochondrial (PGS1, Q32NB8); Glycerol-3-phosphate acyltransferase 1, mitochondrial (GPAM, Q9HCL2); Glycerol-3-phosphate dehydrogenase [NAD(+)], cytoplasmic (GPD1, P21695); Phosphatidylglycerophosphatase and protein-tyrosine phosphatase 1 (PTPMT1, Q8WUK0); 1-acyl-sn-glycerol-3-phosphate acyltransferase epsilon (AGPAT5, Q9NUQ2)

Metabolites:
Anteisotridecanoyl-CoA; CDP-DG(a-13:0/i-22:0); CDP-DG(i-15:0/i-19:0); CL(a-13:0/i-22:0/i-15:0/i-19:0); Coenzyme A; Cytidine monophosphate; Cytidine triphosphate; Dihydroxyacetone phosphate; Glycerol 3-phosphate; Hydrogen Ion; Isodocosanoyl-CoA; LPA(a-13:0/0:0); NAD; NADH; PA(a-13:0/i-22:0); PG(a-13:0/i-22:0); PGP(a-13:0/i-22:0); Phosphate; Pyrophosphate; Water

Reactions:
1. NADH + Dihydroxyacetone phosphate + Hydrogen Ion => NAD + Glycerol 3-phosphate; enzyme: Glycerol-3-phosphate dehydrogenase [NAD(+)], cytoplasmic (GPD1)
2. Anteisotridecanoyl-CoA + Glycerol 3-phosphate => Coenzyme A + LPA(a-13:0/0:0); enzyme: Glycerol-3-phosphate acyltransferase 1, mitochondrial (GPAM)
3. LPA(a-13:0/0:0) + Isodocosanoyl-CoA => Coenzyme A + PA(a-13:0/i-22:0); enzyme: 1-acyl-sn-glycerol-3-phosphate acyltransferase epsilon (AGPAT5)
4. Cytidine triphosphate + PA(a-13:0/i-22:0) => CDP-DG(a-13:0/i-22:0) + Pyrophosphate; enzyme: Phosphatidate cytidylyltransferase 2 (CDS2); EC 2.7.7.41
5. CDP-DG(a-13:0/i-22:0) + Glycerol 3-phosphate => PGP(a-13:0/i-22:0) + Cytidine monophosphate; enzyme: CDP-diacylglycerol--glycerol-3-phosphate 3-phosphatidyltransferase, mitochondrial (PGS1); EC 2.7.8.5
6. PGP(a-13:0/i-22:0) + Water => PG(a-13:0/i-22:0) + Phosphate; enzyme: Phosphatidylglycerophosphatase and protein-tyrosine phosphatase 1 (PTPMT1)
7. CDP-DG(i-15:0/i-19:0) + PG(a-13:0/i-22:0) => Cytidine monophosphate + CL(a-13:0/i-22:0/i-15:0/i-19:0); enzyme: Cardiolipin synthase (CRLS1)

Linked pathways:
Glycolysis via Dihydroxyacetone phosphate

References:
PMID 16678169, PMID 21173190, PMID 22409430, PMID 18238778, PMID 16460752, PMID 24549054, PMID 7772607, PMID 14702039, PMID 17974005